Thiamine metabolism in Oscillibacter sp. CAG:241
Subsystem of 1262911.0 (lanl/friendlyNets), a genome-scale metabolic model of Oscillibacter sp. CAG:241. It holds 10 reactions and 5 genes.
The model file names no subsystems; reactions are grouped by the subsystem or pathway that their identifiers have in BiGG, VMH, KEGG or MetaCyc, so a group may be only a fragment of its pathway.

reaction | equation | compartment | EC | gene rule | PMID
1-Deoxy-D-xylulose-5-phosphate pyruvate-lyase (carboxylating) | Pyruvate + H+ + Glyceraldehyde3-phosphate -> CO2 + 1-deoxy-D-xylulose5-phosphate | cytosol | 2.2.1.7 | CDB27647.1 | -
2-methyl-4-amino-5-hydroxymethylpyrimidine-diphosphate:4-methyl-5-(2-phosphoethyl)-thiazole 2-methyl-4-aminopyridine-5-methenyltransferase | 4-Methyl-5--2-phosphoethyl-thiazole + 4-Amino-2-methyl-5-diphosphomethylpyrimidine -> Thiamine phosphate + PPi | cytosol | 2.5.1.3 | CDB25113.1 | -
thiamin monophosphate phosphohydrolase | H2O + Thiamine phosphate -> Phosphate + Thiamin | cytosol | 3.1.3.-, 3.1.3.100, 3.1.3.2 | - | -
ATP:thiamine diphosphotransferase | Thiamin + ATP -> TPP + AMP + H+ | cytosol | 2.7.6.2 | CDB26794.1 | -
Thiamin hydrolase | H2O + Thiamin -> H+ + Toxopyrimidine + 4-Methyl-5--2-hydroxyethyl-thiazole | cytosol | 3.5.99.2 | - | -
ATP:4-amino-5-hydroxymethyl-2-methylpyrimidine 5-phosphotransferase | Toxopyrimidine + ATP -> 4-Amino-5-phosphomethyl-2-methylpyrimidine + ADP + H+ | cytosol | 2.7.1.49 | CDB25116.1 | -
ATP:4-amino-2-methyl-5-phosphomethylpyrimidine phosphotransferase | ATP + H+ + 4-Amino-5-phosphomethyl-2-methylpyrimidine -> ADP + 4-Amino-2-methyl-5-diphosphomethylpyrimidine | cytosol | 2.7.4.7 | CDB25116.1 | -
thiamine-phosphate diphosphorylase | 2-(2-Carboxy-4-methylthiazol-5-yl)ethyl phosphate + 2 H+ + 4-Amino-2-methyl-5-diphosphomethylpyrimidine -> CO2 + PPi + Thiamine phosphate | cytosol | 2.5.1.3 | CDB25113.1 | -
rxn02485 | Toxopyrimidine -> AIR | cytosol | - | - | -
ATP:4-methyl-5-(2-hydroxyethyl)-thiazole 2-phosphotransferase | 4-Methyl-5--2-hydroxyethyl-thiazole + ATP -> ADP + H+ + 4-Methyl-5--2-phosphoethyl-thiazole | cytosol | 2.7.1.50 | CDB25112.1 | -

Genes: CDB25113.1, CDB25116.1, CDB26794.1, CDB27647.1, CDB25112.1